One subsystem of 1196174.3 (emmamglass/PATHGENN), a genome-scale metabolic model of Listeria monocytogenes serotype 4b str. 02-6679: 3 reactions and 5 genes.
The model file names no subsystems; reactions are grouped by the subsystem or pathway that their identifiers have in BiGG, VMH, KEGG or MetaCyc, so a group may be only a fragment of its pathway.
Identifiers like lmf:LMOf2365_2321 are KEGG genes, often of other species, which seem to stand in for this genome's matching genes.

1. R08911, EC 5.1.3.-
   Butirosin B ⇌ Butirosin A  (cytosol)
   Genes: ag:BAE07069

2. FMN reductase, EC 1.5.1.-, 1.5.1.29, 1.5.1.38
   NADPH + FMN + H+ ⇌ NADP + FMNH2  (cytosol)
   Genes: lmf:LMOf2365_2321 or lmc:Lm4b_00956 or lmf:LMOf2365_2144 or lmw:LMOSLCC2755_0302

3. FMNH2:NAD+ oxidoreductase, EC 1.5.1.-, 1.5.1.29, 1.5.1.39
   NAD + FMNH2 ⇌ NADH + FMN + H+  (cytosol)
   Genes: lmf:LMOf2365_2144

Genes: ag:BAE07069, lmf:LMOf2365_2321, lmc:Lm4b_00956, lmf:LMOf2365_2144, lmw:LMOSLCC2755_0302

Subsystem: Butirosin and neomycin biosynthesis